iFF708 (Sophlechim/Modelagem-in-silico-de-plataformas-microbianas-em-escala-gen-mica): Citrate cycle (TCA cycle)
Organism: Saccharomyces cerevisiae S288C
15 reactions and 12 genes.

- NADP(+)_C21H28N7O17P3 + isocitrate_C6H8O7 → NADPH_C21H30N7O17P3 + oxalosuccinate_C6H6O7 in the cytosol. Isocitrate dehydrogenase [NADP] (EC 1.1.1.42), encoded by IDP3 [YNL009W].
- oxalosuccinate_C6H6O7 → CO2_CO2 + 2-oxoglutarate_C5H6O5 in the cytosol. Isocitrate dehydrogenase [NADP] (EC 1.1.1.42), encoded by IDP3 [YNL009W].
- oxalosuccinate_C6H6O7 → CO2_CO2 + 2-oxoglutarate_C5H6O5 in the cytosol. Isocitrate dehydrogenase [NADP], cytoplasmic (EC 1.1.1.42), encoded by IDP2 [YLR174W].
- oxaloacetate_C4H4O5 + acetyl-CoA_C23H38N7O17P3S → citrate_C6H8O7 + coenzyme A_C21H36N7O16P3S in the mitochondrion. Citrate synthase 3 (EC 2.3.3.1), encoded by CIT3 [YPR001W].
- citrate_C6H8O7 ⇌ isocitrate_C6H8O7 in the mitochondrion. Probable aconitate hydratase 2 (EC 4.2.1.3), encoded by ACO2 [YJL200C].
- isocitrate_C6H8O7 + NADP(+)_C21H28N7O17P3 → NADPH_C21H30N7O17P3 + oxalosuccinate_C6H6O7 in the mitochondrion. Isocitrate dehydrogenase [NADP], mitochondrial (EC 1.1.1.42), encoded by IDP1 [YDL066W].
- oxalosuccinate_C6H6O7 → CO2_CO2 + 2-oxoglutarate_C5H6O5 in the mitochondrion. Isocitrate dehydrogenase [NADP], mitochondrial (EC 1.1.1.42), encoded by IDP1 [YDL066W].
- 2-oxoglutarate_C5H6O5 + coenzyme A_C21H36N7O16P3S + NAD(+)_C21H27N7O14P2 → CO2_CO2 + succinyl-CoA_C25H40N7O19P3S + NADH_C21H29N7O14P2 in the mitochondrion. Alpha-ketoglutarate dehydrogenase (EC 1.2.4.2), encoded by KGD1 [YIL125W].
- ATP_C10H16N5O13P3 + succinate_C4H6O4 + coenzyme A_C21H36N7O16P3S ⇌ phosphate_H3O4P + ADP_C10H15N5O10P2 + succinyl-CoA_C25H40N7O19P3S in the mitochondrion. Succinyl-CoA ligase [ADP-forming] subunit beta, mitochondrial (EC 6.2.1.5), encoded by LSC2 [YGR244C].
- ATP_C10H16N5O13P3 + itaconate_C5H6O4 + coenzyme A_C21H36N7O16P3S ⇌ phosphate_H3O4P + ADP_C10H15N5O10P2 + itaconyl-CoA_C26H40N7O19P3S in the mitochondrion. Succinyl-CoA ligase [ADP-forming] subunit alpha, mitochondrial (EC 6.2.1.5), encoded by LSC1 [YOR142W].
- isocitrate_C6H8O7 + NAD(+)_C21H27N7O14P2 → CO2_CO2 + 2-oxoglutarate_C5H6O5 + NADH_C21H29N7O14P2 in the mitochondrion. Isocitrate dehydrogenase [NAD] subunit 1, mitochondrial (EC 1.1.1.41), encoded by IDH1 [YNL037C].
- citrate_C6H8O7 ⇌ isocitrate_C6H8O7 in the mitochondrion. Aconitate hydratase, mitochondrial (EC 4.2.1.3), encoded by ACO1 [YLR304C].
- acetyl-CoA_C23H38N7O17P3S + oxaloacetate_C4H4O5 → citrate_C6H8O7 + coenzyme A_C21H36N7O16P3S in the cytosol. Citrate synthase, peroxisomal (EC 2.3.3.1), encoded by CIT2 [YCR005C].
- oxaloacetate_C4H4O5 + acetyl-CoA_C23H38N7O17P3S → citrate_C6H8O7 + coenzyme A_C21H36N7O16P3S in the mitochondrion. Citrate synthase, mitochondrial (EC 2.3.3.1), encoded by CIT1 [YNR001C].
- NADP(+)_C21H28N7O17P3 + isocitrate_C6H8O7 → NADPH_C21H30N7O17P3 + oxalosuccinate_C6H6O7 in the cytosol. Isocitrate dehydrogenase [NADP], cytoplasmic (EC 1.1.1.42), encoded by IDP2 [YLR174W].

Genes: IDP3, IDP1, IDH1, CIT3, CIT2, CIT1, ACO2, ACO1, IDP2, LSC2, LSC1, KGD1